Aflatoxin biosynthesis in Vesicomyosocius okutanii subsp. Calyptogena okutanii (strain HA)
Subsystem of Path2Models BMID000000141810, a genome-scale metabolic model of Vesicomyosocius okutanii subsp. Calyptogena okutanii (strain HA). It holds 1 reaction and 4 genes.
The model assigns no subsystems; reactions are grouped by the KEGG pathway of their KEGG reaction, so a group may be only a fragment of its pathway. Arrows are two-way because the pipeline did not curate directions.

reaction | equation | compartment | EC | gene rule | PMID
Acetyl-CoA:carbon-dioxide ligase (ADP-forming) | H(+) + malonyl-CoA(5-) + ADP + phosphate ⇌ acetyl-CoA(4-) + ATP + bicarbonate | intracellular | 6.4.1.2 | COSY_0127 or COSY_0926 or COSY_0958 or COSY_0959 | -

Genes: COSY_0127, COSY_0926, COSY_0958, COSY_0959